reductive acetyl coenzyme A pathway I (homoacetogenic bacteria) in Turicibacter sanguinis
Subsystem of Generated by homology with MetaCyc database (JunGeng/Microbiota-D3), a genome-scale metabolic model of Turicibacter sanguinis. It holds 4 reactions and 3 genes.

reaction | equation | compartment | EC | gene rule | PMID
formate--tetrahydrofolate ligase;formate:tetrahydrofolate ligase;formyltetrahydrofolate synthetase;formate:tetrahydropteroylpolyglutamate ligase;formate-tetrahydrofolate ligase | ATP + formate + H4PteGlun ⇌ ADP + FORMYL-THF-GLU-N + phosphate | system | 6.3.4.3 | WP_055276691.1 | -
methenyl tetrahydrofolate cyclohydrolase;methenyltetrahydrofolate cyclohydrolase;5,10-methenyltetrahydrofolate 5-hydrolase (decyclizing);5,10-methenyl-tetrahydropteroyl-[gamma-Glu] 5-hydrolase (decyclizing) | 5-10-METHENYL-THF-GLU-N + H2O ⇌ FORMYL-THF-GLU-N + H+ | system | 3.5.4.9 | WP_055275492.1 | -
NADP-dependent formate dehydrogenase | formate + NADP+ ⇌ CO2 + NADPH | system | 1.17.1.10 | WP_055242547.1 | -
NADP-dependent methylene tetrahydrofolate dehydrogenase;NADP+-dependent methylenetetrahydrofolate dehydrogenase;NADP-dependent methylenetetrahydrofolate dehydrogenase;5,10-methylenetetrahydrofolate:NADP+ oxidoreductase | (-)CH2H4folate + NADP+ ⇌ 5-10-METHENYL-THF-GLU-N + NADPH | system | 1.5.1.5 | WP_055275492.1 | -